One subsystem of AGORA2 Escherichia coli O111 H11 str CVM9553, a genome-scale metabolic model of Escherichia coli O111 H11 str CVM9553, version 2.01: 75 reactions and 47 genes.

reaction | equation | compartment | EC | gene rule | PMID
2,3-Cyclic UMP 3-nucleotidohydrolase | 2,3-cyclic UMP(1-) + H2O → 3-UMP(2-) + H+ | cytosol | 3.1.4.16 | BC10_RS22595 | -
2,3-Cyclic CMP 3-nucleotidohydrolase | 2,3-Cyclic CMP + H2O → 3-cmp + H+ | cytosol | 3.1.4.16 | BC10_RS22595 | -
2,3-Cyclic AMP 3-nucleotidohydrolase | 2,3-Cyclic AMP + H2O → 3-AMP(2-) + H+ | cytosol | 3.1.4.16 | BC10_RS22595 | -
2,3-Cyclic GMP 3-nucleotidohydrolase | 2,3-Cyclic GMP + H2O → 3-GMP + H+ | cytosol | 3.1.4.16 | BC10_RS22595 | -
Adenylate Kinase | AMP + ATP ⇌ 2 ADP | cytosol | 2.7.4.3 | 1165947.3.3527_17.peg | -
adenylate kinase (Inorganic triphosphate) | AMP + triphosphate(5-) ⇌ ADP + Diphosphate | cytosol | 2.7.4.3 | BC10_RS18680 | -
Adentylate Kinase (GTP) | AMP + GTP ⇌ ADP + GDP | cytosol | 2.7.4.10, 2.7.4.4 | 1165947.3.3527_17.peg | -
Adenylate Cyclase | ATP → 3,5-cyclic AMP(1-) + Diphosphate | cytosol | 4.6.1.1 | (BC10_RS19585 or BC10_RS24465) or (BC10_RS24465 or BC10_RS19585) | -
ADPribose Diphosphatase | ADPribose + H2O → AMP + 2 H+ + alpha-D-Ribose 5-phosphate | cytosol | 3.6.1.13 | BC10_RS24585 | -
AMP nucleosidase | AMP + H2O → Adenine + alpha-D-Ribose 5-phosphate | cytosol | 3.2.2.4 | BC10_RS27425 | -
adenine deaminase | Adenine + H2O + H+ → Hypoxanthine + Ammonium | cytosol | 3.5.4.2 | BC10_RS15835 | -
hypoxanthine dehydrogenase | H2O + Hypoxanthine + NAD+ → H+ + NADH + Xanthine | cytosol | 1.17.1.4 | BC10_RS21775 or BC10_RS20370 or BC10_RS20375 or BC10_RS20380 | -
Purine-Nucleoside Phosphorylase (Xanthosine) | phosphate + xanthosine ⇌ alpha-D-Ribose 1-phosphate + Xanthine | cytosol | 2.4.2.-, 2.4.2.1 | BC10_RS07635 or BC10_RS01980 | -
Purine-Nucleoside Phosphorylase (Adenosine) | Adenosine + phosphate ⇌ Adenine + alpha-D-Ribose 1-phosphate | cytosol | 2.4.2.1 | BC10_RS07635 or BC10_RS01980 | -
Ap4A hydrolase | P(1),P(4)-bis(5-adenosyl) tetraphosphate(4-) + H2O → 2 ADP + 2 H+ | cytosol | 3.6.1.41 | BC10_RS27955 | -
3, 5-Bisphosphate Nucleotidase | H2O + adenosine 3,5-bismonophosphate(4-) → AMP + phosphate | cytosol | 3.1.3.7, 3.1.3.97 | BC10_RS22590 | -
ATPcytidine 5-Phosphotransferase | ATP + Cytidine → ADP + CMP + H+ | cytosol | 2.7.1.213, 2.7.1.48 | BC10_RS26120 | -
cytidine kinase (GTP) | Cytidine + GTP → CMP + GDP + H+ | cytosol | 2.7.1.213, 2.7.1.48 | BC10_RS26120 | -
Cytidylate Kinase (CMP) | ATP + CMP ⇌ ADP + CDP | cytosol | 2.7.4.14, 2.7.4.25 | BC10_RS08130 | -
adenylate kinase (CTP) | AMP + CTP ⇌ ADP + CDP | cytosol | - | 1165947.3.3527_17.peg | -
Nucleoside-Diphosphate Kinase (ATP:CDP) | ATP + CDP ⇌ ADP + CTP | cytosol | 2.7.4.6 | BC10_RS26910 | -
dCTP deaminase | CTP + H2O + H+ → Ammonium + UTP | cytosol | 3.5.4.13 | BC10_RS26125 | -
CTP Synthase (NH3) | ATP + Ammonium + UTP → ADP + CTP + 2 H+ + phosphate | cytosol | 6.3.4.2 | BC10_RS08655 | -
ribonucleoside-triphosphate reductase (CTP) | CTP + Reduced thioredoxin → dCTP + H2O + Oxidized thioredoxin | cytosol | 1.17.4.2 | BC10_RS04595 | -
adenylate kinase (dCTP) | AMP + dCTP ⇌ ADP + dCDP | cytosol | - | 1165947.3.3527_17.peg | -
Cytidylate Kinase (dCMP) | ATP + dCMP ⇌ ADP + dCDP | cytosol | 2.7.4.13, 2.7.4.14, 2.7.4.25 | BC10_RS08130 | -
Nucleoside-Diphosphate Kinase (ATP:dCDP) | ATP + dCDP ⇌ ADP + dCTP | cytosol | 2.7.4.6 | BC10_RS26910 | -
dCTP deaminase | dCTP + H2O + H+ → dUTP + Ammonium | cytosol | 3.5.4.13 | BC10_RS26125 | -
adenylate kinase (dUTP) | AMP + dUTP ⇌ ADP + dUDP | cytosol | - | 1165947.3.3527_17.peg | -
Nucleoside-Diphosphate Kinase (ATP:dUDP) | ATP + dUDP ⇌ ADP + dUTP | cytosol | 2.7.4.6 | BC10_RS26910 | -
UTPcytidine 5-phosphotransferase | Cytidine + UTP → CMP + H+ + UDP | cytosol | 2.7.1.48 | BC10_RS26120 | -
Nucleoside-Diphosphate Kinase (ATP:UDP) | ATP + UDP ⇌ ADP + UTP | cytosol | 2.7.4.6 | 1165947.3.4981_16.peg | -
ribonucleoside-triphosphate reductase (UTP) | Reduced thioredoxin + UTP → dUTP + H2O + Oxidized thioredoxin | cytosol | 1.17.4.2 | BC10_RS04595 | -
Uridine triphosphate:AMP phosphotransferase | AMP + UTP ⇌ ADP + UDP | cytosol | 2.7.4.10 | 1165947.3.3527_17.peg | -
Ribonucleoside-Diphosphate Reductase (CDP) | CDP + Reduced thioredoxin → dCDP + H2O + Oxidized thioredoxin | cytosol | 1.17.4.1 | BC10_RS13305 or (BC10_RS24195 and BC10_RS24205 and BC10_RS24200) or BC10_RS13310 | -
Deoxyguanylate Kinase (dGMP:ATP) | ATP + dGMP ⇌ ADP + dGDP | cytosol | 2.7.4.12, 2.7.4.13, 2.7.4.8 | BC10_RS09480 or BC10_RS21150 | -
adenylate kinase (dGTP) | AMP + dGTP ⇌ ADP + dGDP | cytosol | - | 1165947.3.3527_17.peg | -
Nucleoside-Diphosphate Kinase (ATP:dGDP) | ATP + dGDP ⇌ ADP + dGTP | cytosol | 2.7.4.6 | BC10_RS26910 | -
Deoxyuridine Phosphorylase | Deoxyuridine + phosphate ⇌ 2-Deoxy-D-ribose 1-phosphate + uracil | cytosol | 2.4.2.1, 2.4.2.2, 2.4.2.3, 2.4.2.4 | BC10_RS07635 | -
guanosine-5-triphosphate,3-diphosphate diphosphatase | Guanosine 3-diphosphate 5-triphosphate + H2O → H+ + phosphate + Guanosine 3,5-bis(diphosphate) | cytosol | 3.6.1.40 | BC10_RS06560 | -
guanosine-3,5-bis(diphosphate) 3-diphosphatase | H2O + Guanosine 3,5-bis(diphosphate) → GDP + Diphosphate | cytosol | 3.1.7.2 | BC10_RS21160 or BC10_RS08635 | -
Inosine hydrolase | H2O + Inosine → Hypoxanthine + D-ribose | cytosol | 3.2.2.8 | BC10_RS03180 or BC10_RS07390 | -
Nucleoside-Diphosphate Kinase (ATP:GDP) | ATP + GDP ⇌ ADP + GTP | cytosol | 2.7.4.6 | BC10_RS26910 | -
5-Nucleotidase (dAMP) | dAMP(2-) + H2O → 2-deoxyadenosine + phosphate | cytosol | 3.1.3.5, 3.1.3.89 | BC10_RS18650 | -
Deoxyadenosine Deaminase | 2-deoxyadenosine + H2O + H+ → Deoxyinosine + Ammonium | cytosol | 3.5.4.4 | BC10_RS26670 | -
5-Nucleotidase (AMP) | AMP + H2O → Adenosine + phosphate | cytosol | 3.1.3.5 | BC10_RS18650 | -
5-Nucleotidase (dGMP) | dGMP + H2O → Deoxyguanosine + phosphate | cytosol | 3.1.3.5, 3.1.3.89 | BC10_RS18650 | -
Ribonucleoside-Diphosphate Reductase (ADP) | ADP + Reduced thioredoxin → dADP + H2O + Oxidized thioredoxin | cytosol | 1.17.4.1 | BC10_RS13305 or (BC10_RS24195 and BC10_RS24205 and BC10_RS24200) or BC10_RS13310 | -
adenylate kinase (dATP) | AMP + dATP ⇌ ADP + dADP | cytosol | - | 1165947.3.3527_17.peg | -
guanylate kinase (GMPdATP) | dATP + GMP ⇌ dADP + GDP | cytosol | 2.7.4.8 | BC10_RS21150 or BC10_RS09480 | -
Nucleoside-Diphosphate Kinase (ATP:dADP) | ATP + dADP ⇌ ADP + dATP | cytosol | 2.7.4.6 | BC10_RS26910 | -
ATP:AMP Phosphotransferase Ec:2.7.4.11 | ATP + dAMP(2-) ⇌ ADP + dADP | cytosol | 2.7.4.11 | BC10_RS18680 | -
Ribonucleoside-Diphosphate Reductase (GDP) | GDP + Reduced thioredoxin → dGDP + H2O + Oxidized thioredoxin | cytosol | 1.17.4.1 | BC10_RS13305 or (BC10_RS24195 and BC10_RS24200 and BC10_RS24205) or BC10_RS13310 | -
Ribonucleoside-Diphosphate Reductase (UDP) | Reduced thioredoxin + UDP → dUDP + H2O + Oxidized thioredoxin | cytosol | 1.17.4.1 | BC10_RS13305 or (BC10_RS24200 and BC10_RS24205 and BC10_RS24195) or BC10_RS13310 | -
ribonucleoside-triphosphate reductase (ATP) | ATP + Reduced thioredoxin → dATP + H2O + Oxidized thioredoxin | cytosol | 1.17.4.2 | BC10_RS04595 | -
ribonucleoside-triphosphate reductase (GTP) | GTP + Reduced thioredoxin → dGTP + H2O + Oxidized thioredoxin | cytosol | 1.17.4.2 | BC10_RS04595 | -
Sulfate Adenylyltransferase | ATP + H+ + sulfate → 5-adenylyl sulfate(2-) + Diphosphate | cytosol | 2.7.7.4 | 1165947.3.1671_10.peg or 1165947.3.1672_9.peg | -
Adenylyl-Sulfate Kinase | 5-adenylyl sulfate(2-) + ATP → ADP + H+ + Phosphoadenosine phosphosulfate | cytosol | 2.7.1.25 | 1165947.3.1673.peg | -
Thymidylate Synthase | dUMP + 5,10-Methylenetetrahydrofolate → 7,8-Dihydrofolate + dTMP | cytosol | 2.1.1.45 | 1165947.3.1273_20.peg | -
DTMP Kinase | ATP + dTMP → ADP + dTDP | cytosol | 2.7.4.12, 2.7.4.13, 2.7.4.9 | BC10_RS17695 | -
adenylate kinase (dTTP) | AMP + dTTP ⇌ ADP + dTDP | cytosol | - | 1165947.3.3527_17.peg | -
Nucleoside-Diphosphate Kinase (ATP:dTDP) | ATP + dTDP ⇌ ADP + dTTP | cytosol | 2.7.4.6 | BC10_RS26910 | -
UMP Kinase | ATP + UMP ⇌ ADP + UDP | cytosol | 2.7.4.14, 2.7.4.22, 2.7.4.4 | - | -
Adenylosuccinate Synthase | L-aspartate + GTP + IMP → N6-(1,2-Dicarboxyethyl)-AMP + GDP + 2 H+ + phosphate | cytosol | 6.3.4.4 | 1165947.3.2251.peg | -
ITPcytidine 5-phosphotransferase | Cytidine + ITP(3-) → CMP + H+ + IDP(3-) | cytosol | 2.7.4.14 | BC10_RS08130 | -
Nucleoside-Diphosphate Kinase (ATP:IDP) | ATP + IDP(3-) ⇌ ADP + ITP(3-) | cytosol | 2.7.4.6 | BC10_RS26910 | -
Guanylate Kinase (GMP:ATP) | ATP + GMP ⇌ ADP + GDP | cytosol | 2.7.4.8 | BC10_RS21150 or BC10_RS09480 | -
GMP Reductase | GMP + 2 H+ + NADPH → IMP + NADP+ + Ammonium | cytosol | 1.7.1.7 | 1165947.3.483.peg | -
IMP Dehydrogenase | H2O + IMP + NAD+ → H+ + NADH + Xanthosine 5-phosphate | cytosol | 1.1.1.205 | 1165947.3.4970_19.peg | -
GMP Synthase | ATP + L-glutamine + H2O + Xanthosine 5-phosphate → AMP + L-glutamate + GMP + 2 H+ + Diphosphate | cytosol | 6.3.5.2 | 1165947.3.4971_17.peg | -
5-Nucleotidase (GMP) | GMP + H2O → Guanosine + phosphate | cytosol | 3.1.3.5 | BC10_RS18650 | -
Guanosine ribohydrolase | Guanosine + H2O → Guanine + D-ribose | cytosol | 3.2.2.1 | BC10_RS07390 or BC10_RS03180 | -
guanosine kinase | ATP + Guanosine → ADP + GMP + H+ | cytosol | 2.7.1.73 | BC10_RS18665 | -
5-Nucleotidase (XMP) | H2O + Xanthosine 5-phosphate → phosphate + xanthosine | cytosol | 3.1.3.5 | BC10_RS18650 | -
Xanthosine hydrolase | H2O + xanthosine → D-ribose + Xanthine | cytosol | 3.2.2.8 | BC10_RS07390 or BC10_RS03180 | -

Genes: BC10_RS22595, BC10_RS15835, 1165947.3.3527_17.peg, BC10_RS18680, BC10_RS19585, BC10_RS24465, BC10_RS24585, 1165947.3.1673.peg, 1165947.3.2251.peg, BC10_RS27425, BC10_RS27955, BC10_RS22590, BC10_RS08655, BC10_RS26120, BC10_RS08130, BC10_RS26670, BC10_RS26125, BC10_RS09480, BC10_RS21150, BC10_RS17695, BC10_RS07635, 1165947.3.483.peg, 1165947.3.4971_17.peg, BC10_RS07390, BC10_RS03180, BC10_RS18665, BC10_RS06560, BC10_RS21775, BC10_RS20370, BC10_RS20375, BC10_RS20380, 1165947.3.4970_19.peg, BC10_RS26910, 1165947.3.4981_16.peg, BC10_RS18650, BC10_RS21160, BC10_RS08635, BC10_RS01980, BC10_RS13305, BC10_RS24195, BC10_RS24205, BC10_RS24200, BC10_RS13310, BC10_RS04595, 1165947.3.1671_10.peg, 1165947.3.1672_9.peg, 1165947.3.1273_20.peg

Subsystem: Nucleotide interconversion